AGORA2 Staphylococcus aureus M1255: Propanoate metabolism
Organism: Staphylococcus aureus M1255
5 reactions and 7 genes.

- Acetoacetate + ATP + CoA => Acetoacetyl-CoA + AMP + Diphosphate in the cytosol. Acetoacetyl Coenzyme A:Acetate Coa-Transferase (EC 6.2.1.16), encoded by unknown gene and (U7G_RS03805 or U7G_RS05815 or U7G_RS04090). Rhea 16120; KEGG R01357; MetaNetX MNXR95136.
- 2-Oxobutanoate + CoA => Formate + Propanoyl-CoA in the cytosol. 2-Oxobutanoate formate lyase (EC 2.3.1.54), encoded by U7G_RS04040. MetaNetX MNXR3938.
- phosphate + Propanoyl-CoA => CoA + Propanoyl phosphate in the cytosol. Phosphate acetyltransferase (EC 2.3.1.8), encoded by U7G_RS05880. MetaNetX MNXR4501.
- ADP + Propanoyl phosphate <=> ATP + Propionate in the cytosol. Propionate kinase (EC 2.7.2.1), encoded by U7G_RS12290. MetaNetX MNXR4375.
- ATP + CoA + Propionate => ADP + phosphate + Propanoyl-CoA in the cytosol. Acetate Coenzyme A Ligase (ADP-Forming) (EC 6.2.1.13), encoded by U7G_RS12420 and unknown gene. MetaNetX MNXR95221.